One subsystem of YT_bin_42_pep (JianfengLiu1/Biohydrogen_GEMs_iMeta), a genome-scale metabolic model of an organism or community that the file does not name: 9 reactions and 6 genes.
The model file names no subsystems; reactions are grouped by the subsystem or pathway that their identifiers have in BiGG, VMH, KEGG or MetaCyc, so a group may be only a fragment of its pathway.

reaction | equation | compartment | EC | gene rule | PMID
Murein D,D-carboxypeptidase (murein5p3p) (periplasm) | H2O + Two linked disacharide pentapeptide and tripeptide murein units (uncrosslinked, middle of chain) => D-Alanine + Two linked disacharide tetrapeptide and tripeptide murein units (uncrosslinked, middle of chain) | periplasm | 3.4.16.4 | - | -
Murein polymerizing transglycosylase | 2 Undecaprenyl-diphospho-N-acetylmuramoyl-(N-acetylglucosamine)-L-ala-D-glu-meso-2,6-diaminopimeloyl-D-ala-D-ala [cytosol] => 2 H+ [cytosol] + Two linked disacharide pentapeptide murein units (uncrosslinked, middle of chain) [periplasm] + 2 Undecaprenyl diphosphate [cytosol] | several | - | YT_bin_42_GM000725 or YT_bin_42_GM001089 or YT_bin_42_GM001751 or (YT_bin_42_GM001085 and YT_bin_42_GM001751) or (YT_bin_42_GM001320 and YT_bin_42_GM001751) | -
Murein crosslinking transpeptidase 1A:(A2pm->D-ala) (periplasm) | Two linked disacharide pentapeptide murein units (uncrosslinked, middle of chain) => D-Alanine + Two disacharide linked murein units, pentapeptide crosslinked tetrapeptide (A2pm->D-ala) (middle of chain) | periplasm | - | YT_bin_42_GM001322 | -
Murein D,D-carboxypeptidase (murein5px4p) (periplasm) | H2O + Two disacharide linked murein units, pentapeptide crosslinked tetrapeptide (A2pm->D-ala) (middle of chain) => D-Alanine + Two disacharide linked murein units, tetrapeptide corsslinked tetrapeptide (A2pm->D-ala) (middle of chain) | periplasm | 3.4.16.4 | - | -
Murein crosslinking transpeptidase 1B:(A2pm->A2pm) (periplasm) | Two linked disacharide pentapeptide murein units (uncrosslinked, middle of chain) => D-Alanyl-D-alanine + Two disacharide linked murein units, pentapeptide corsslinked tripeptide (A2pm->A2pm) (middle of chain) | periplasm | - | YT_bin_42_GM001322 | -
Murein L,D-carboxypeptidase (murein5px3p) (periplasm) | H2O + Two disacharide linked murein units, pentapeptide corsslinked tripeptide (A2pm->A2pm) (middle of chain) => D-Alanyl-D-alanine + Two disacharide linked murein units, tripeptide crosslinked tripeptide (A2pm->A2pm) (middle of chain) | periplasm | 3.4.17.13 | - | -
Murein polymerizing transglycosylase 2 (three linked units) | Two linked disacharide pentapeptide murein units (uncrosslinked, middle of chain) [periplasm] + Undecaprenyl-diphospho-N-acetylmuramoyl-(N-acetylglucosamine)-L-ala-D-glu-meso-2,6-diaminopimeloyl-D-ala-D-ala [cytosol] => H+ [cytosol] + Three linked disacharide pentapeptide murein units (uncrosslinked, middle of chain) [periplasm] + Undecaprenyl diphosphate [cytosol] | several | - | YT_bin_42_GM001751 or (YT_bin_42_GM001085 and YT_bin_42_GM001751) or (YT_bin_42_GM001320 and YT_bin_42_GM001751) | -
Murein crosslinking transpeptidase 1A:(A2pm->D-ala) (periplasm) | Three linked disacharide pentapeptide murein units (uncrosslinked, middle of chain) => 2 D-Alanine + Three disacharide linked murein units (pentapeptide crosslinked tetrapeptide (A2pm->D-ala) tetrapeptide corsslinked tetrapeptide (A2pm->D-ala)) (middle of chain) | periplasm | - | YT_bin_42_GM001322 | -
Murein D,D-carboxypeptidase (murein5px4px4p) (periplasm) | H2O + Three disacharide linked murein units (pentapeptide crosslinked tetrapeptide (A2pm->D-ala) tetrapeptide corsslinked tetrapeptide (A2pm->D-ala)) (middle of chain) => D-Alanine + Three disacharide linked murein units (tetrapeptide crosslinked tetrapeptide (A2pm->D-ala) & tetrapeptide corsslinked tetrapeptide (A2pm->D-ala)) (middle of chain) | periplasm | 3.4.16.4 | - | -

Genes: YT_bin_42_GM001322, YT_bin_42_GM000725, YT_bin_42_GM001089, YT_bin_42_GM001751, YT_bin_42_GM001085, YT_bin_42_GM001320

Subsystem: Murein Biosynthesis